Path2Models BMID000000140449: Thiamine metabolism
Organism: Salmonella choleraesuis (strain SC-B67)
14 reactions and 16 genes.
The model assigns no subsystems; reactions are grouped by the KEGG pathway of their KEGG reaction, so a group may be only a fragment of its pathway. Arrows are two-way because the pipeline did not curate directions.

reaction | equation | compartment | EC | gene rule | PMID
L-cysteine:[ThiI] sulfurtransferase | L-cysteine zwitterion + [Enzyme]-cysteine <=> L-alanine zwitterion + [Enzyme]-S-sulfanylcysteine | intracellular | 2.8.1.7 | SC1393 or SC2537 | -
R07461 | [Enzyme]-S-sulfanylcysteine + C15813 <=> C15814 | intracellular | - | SC0466 | -
ATP:4-methyl-5-(2-hydroxyethyl)-thiazole 2-phosphotransferase | H(+) + ADP + 4-methyl-5-(2-phosphonatooxyethyl)thiazole(2-) <=> ATP + 5-(2-hydroxyethyl)-4-methylthiazole | intracellular | 2.7.1.50 | SC2162 or MetaCyc_GH9O_874_MONOMER | -
ATP:4-amino-2-methyl-5-phosphomethylpyrimidine phosphotransferase | 2-Methyl-4-amino-5-hydroxymethylpyrimidine diphosphate + ADP <=> ATP + 4-amino-2-methyl-5-phosphonatomethylpyrimidine(2-) | intracellular | 2.7.4.7 | SC2161 or MetaCyc_GH9O_875_MONOMER | -
ATP:4-amino-5-hydroxymethyl-2-methylpyrimidine 5-phosphotransferase | H(+) + ADP + 4-amino-2-methyl-5-phosphonatomethylpyrimidine(2-) <=> ATP + 4-amino-5-hydroxymethyl-2-methylpyrimidine | intracellular | 2.7.1.49 | SC2161 or MetaCyc_GH9O_875_MONOMER | -
R03472 | 4-amino-5-hydroxymethyl-2-methylpyrimidine <=> 5-amino-1-(5-phosphonato-D-ribosyl)imidazol-3-ium | intracellular | - | SC4045 | -
2-methyl-4-amino-5-hydroxymethylpyrimidine-diphosphate:4-methyl-5-(2-phosphoethyl)-thiazole 2-methyl-4-aminopyridine-5-methenyltransferase | H(+) + 2-Methyl-4-amino-5-hydroxymethylpyrimidine diphosphate + 4-methyl-5-(2-phosphonatooxyethyl)thiazole(2-) <=> diphosphate(3-) + thiamine(1+) monophosphate(2-) | intracellular | 2.5.1.3 | SC4044 or MetaCyc_GH9O_5142_MONOMER | -
ATP:[ThiS] adenylyltransferase | diphosphate(3-) + C15813 <=> C15810 + ATP | intracellular | 2.7.7.73 | SC4043 | -
ATP:thiamin-phosphate phosphotransferase | ATP + thiamine(1+) monophosphate(2-) <=> ADP + Thiamine diphosphate | intracellular | 2.7.4.16 | SC0460 or MetaCyc_GH9O_3157_MONOMER | -
Thiamin diphosphate phosphohydrolase | H2O + Thiamine diphosphate <=> H(+) + thiamine(1+) monophosphate(2-) + phosphate | intracellular | 3.6.1.15 | SC0460 | -
ATP:thiamine phosphotransferase | H(+) + thiamine(1+) monophosphate(2-) + ADP <=> ATP + Thiamine | intracellular | 2.7.1.89 | SC1158 | -
thiamin monophosphate phosphohydrolase | H2O + thiamine(1+) monophosphate(2-) <=> phosphate + Thiamine | intracellular | 3.1.3.- | SC1158 | -
1-Deoxy-D-xylulose-5-phosphate pyruvate-lyase (carboxylating) | H(+) + pyruvate + D-glyceraldehyde 3-phosphate <=> CO(2) + 1-deoxy-D-xylulose 5-phosphate(2-) | intracellular | 2.2.1.7 | SC0463 or MetaCyc_GH9O_3154_MONOMER | -
2-(2-carboxy-4-methylthiazol-5-yl)ethyl phosphate isomerase | 2-(2-carboxy-4-methylthiazol-5-yl)ethyl phosphate <=> (R,Z)- 2-(2-carboxy-4-methylthiazol-5(2H)-ylidene)ethyl phosphate | intracellular | 5.3.99.10 | - | -

Genes: SC0460, MetaCyc_GH9O_3157_MONOMER, SC1158, SC0466, SC1393, SC2537, SC4043, SC4045, SC2162, MetaCyc_GH9O_874_MONOMER, SC2161, MetaCyc_GH9O_875_MONOMER, SC4044, MetaCyc_GH9O_5142_MONOMER, SC0463, MetaCyc_GH9O_3154_MONOMER